Peptide metabolism in Clostridium sp M62 1
Subsystem of AGORA2 Clostridium sp M62 1, a genome-scale metabolic model of Clostridium sp M62 1, version 2.01. It holds 18 reactions and 3 genes.

- L-alanyl-L-aspartate + H2O <=> L-alanine + L-aspartate in the cytosol. Hydrolysis of L-alanyl-L-aspartate (EC 3.4.11.23), encoded by 411486.3.peg.1073 or 411486.3.peg.2270 or 411486.3.peg.2409.
- L-alanyl-L-glutamine + H2O <=> L-alanine + L-glutamine in the cytosol. Hydrolysis of L-alanyl-L-glutamine (EC 3.4.11.23), encoded by 411486.3.peg.1073 or 411486.3.peg.2270 or 411486.3.peg.2409.
- L-alanyl-L-glutamate + H2O <=> L-alanine + L-glutamate in the cytosol. Hydrolysis of L-alanyl-L-glutamate (EC 3.4.11.23), encoded by 411486.3.peg.1073 or 411486.3.peg.2270 or 411486.3.peg.2409.
- L-alanylglycine + H2O <=> L-alanine + Glycine in the cytosol. Hydrolysis of L-alanylglycine (EC 3.4.11.23), encoded by 411486.3.peg.1073 or 411486.3.peg.2270 or 411486.3.peg.2409.
- L-alanyl-L-histidine + H2O <=> L-alanine + L-histidine in the cytosol. Hydrolysis of L-alanyl-L-histidine (EC 3.4.11.23), encoded by 411486.3.peg.1073 or 411486.3.peg.2270 or 411486.3.peg.2409.
- L-alanyl-L-leucine + H2O <=> L-alanine + L-leucine in the cytosol. Hydrolysis of L-alanyl-L-leucine (EC 3.4.11.23), encoded by 411486.3.peg.1073 or 411486.3.peg.2270 or 411486.3.peg.2409.
- L-alanyl-L-threonine + H2O <=> L-alanine + L-threonine in the cytosol. Hydrolysis of L-alanyl-L-threonine (EC 3.4.11.23), encoded by 411486.3.peg.1073 or 411486.3.peg.2270 or 411486.3.peg.2409.
- H2O + L-methionyl-L-alanine <=> L-alanine + L-methionine in the cytosol. Hydrolysis of L-methionyl-L-alanine (EC 3.4.11.23), encoded by 411486.3.peg.1073 or 411486.3.peg.2270 or 411486.3.peg.2409.
- Glycyl-L-methionine + H2O <=> Glycine + L-methionine in the cytosol. Hydrolysis of Glycyl-L-methionine (EC 3.4.11.23), encoded by 411486.3.peg.1073 or 411486.3.peg.2270 or 411486.3.peg.2409.
- Glycyl-L-asparagine + H2O <=> L-asparagine + Glycine in the cytosol. Hydrolysis of Glycyl-L-asparagine (EC 3.4.11.23), encoded by 411486.3.peg.1073 or 411486.3.peg.2270 or 411486.3.peg.2409.
- Glycyl-L-aspartate + H2O <=> L-aspartate + Glycine in the cytosol. Hydrolysis of Glycyl-L-aspartate (EC 3.4.11.23), encoded by 411486.3.peg.1073 or 411486.3.peg.2270 or 411486.3.peg.2409.
- Glycyl-L-glutamine + H2O <=> L-glutamine + Glycine in the cytosol. Hydrolysis of Glycyl-L-glutamine (EC 3.4.11.23), encoded by 411486.3.peg.1073 or 411486.3.peg.2270 or 411486.3.peg.2409.
- Glycyl-L-glutamate + H2O <=> L-glutamate + Glycine in the cytosol. Hydrolysis of Glycyl-L-glutamate (EC 3.4.11.23), encoded by 411486.3.peg.1073 or 411486.3.peg.2270 or 411486.3.peg.2409.
- Glycylleucine + H2O <=> Glycine + L-leucine in the cytosol. Hydrolysis of Glycylleucine (EC 3.4.11.2), encoded by 411486.3.peg.1073 or 411486.3.peg.2270 or 411486.3.peg.2409.
- Glycylphenylalanine + H2O <=> Glycine + L-phenylalanine in the cytosol. Hydrolysis of Glycylphenylalanine (EC 3.4.11.2), encoded by 411486.3.peg.1073 or 411486.3.peg.2270 or 411486.3.peg.2409.
- Glycylproline + H2O <=> Glycine + L-proline in the cytosol. Hydrolysis of Prolylglycine (EC 3.4.13.18), encoded by 411486.3.peg.1073 or 411486.3.peg.2270 or 411486.3.peg.2409.
- Glycyl-L-tyrosine + H2O <=> Glycine + L-tyrosine in the cytosol. Hydrolysis of Glycyl-L-tyrosine (EC 3.4.11.23), encoded by 411486.3.peg.1073 or 411486.3.peg.2270 or 411486.3.peg.2409.
- Gly-Cys + H2O => L-cysteine + Glycine in the cytosol. Gly-Cys aminopeptidase, encoded by 411486.3.peg.1073 or 411486.3.peg.2270 or 411486.3.peg.2409.